One subsystem of EMBL GEMs Sediminibacterium salmoneum NBRC 103935, a genome-scale metabolic model of Sediminibacterium salmoneum NBRC 103935: 9 reactions and 7 genes.
The model file names no subsystems; reactions are grouped by the subsystem or pathway that their identifiers have in BiGG, VMH, KEGG or MetaCyc, so a group may be only a fragment of its pathway.

1. Agmatine deaminase, EC 3.5.3.12
   Agmatine + H2O -> H+ + Ammonium + N-Carbamoylputrescine  (cytosol)
   Genes: WP_026763458.1

2. N-carbamoylputrescine amidohydrolase
   2 H+ + 2 H2O + N-Carbamoylputrescine -> Bicarbonate + Ammonium + Putrescine  (cytosol)
   Genes: WP_026763457.1

3. Allantoinase, EC 3.5.2.5
   Allantoin + H2O -> Allantoate + H+  (cytosol)
   Genes: WP_026764129.1 or WP_026764244.1

4. GLYCL 2, EC 2.1.2.10
   CO2 + 5,10-Methylenetetrahydrofolate + NADH + Ammonium -> Glycine + NAD+ + 5,6,7,8-Tetrahydrofolate  (cytosol)
   Genes: WP_026764852.1

5. Carboxylic acid dissociation
   CO2 + H2O <-> Carbonic acid  (cytosol)
   Genes: WP_026764574.1 or WP_051417315.1

6. Nitrate reductase (Menaquinol-8) (periplasm), EC 1.7.99.4
   Menaquinol 8 [cytosol] + Nitrate [periplasm] -> Menaquinone 8 [cytosol] + H2O [periplasm] + Nitrite [periplasm]

7. Nitrite Reductase (Ubiquinole-8, periplasm)
   3 Ubiquinol-8 [cytosol] + 2 H+ [periplasm] + Nitrite [periplasm] -> 3 Ubiquinone-8 [cytosol] + 2 H2O [periplasm] + Ammonium [periplasm]

8. Nitrite Reductase (Menaquinole-8, periplasm)
   3 Menaquinol 8 [cytosol] + 2 H+ [periplasm] + Nitrite [periplasm] -> 3 Menaquinone 8 [cytosol] + 2 H2O [periplasm] + Ammonium [periplasm]

9. Ureidoglycolate hydrolase, EC 3.5.3.19
   2 H+ + H2O + (-)-Ureidoglycolate -> CO2 + Glyoxylate + 2 Ammonium  (cytosol)

Genes: WP_026763458.1, WP_026764129.1, WP_026764244.1, WP_026763457.1, WP_026764852.1, WP_026764574.1, WP_051417315.1

Subsystem: Nitrogen metabolism